# Bacterial invasion of epithelial cells - Salmonella bongori N268-08
KEGG pathway sbz05100
Organism: Salmonella bongori N268-08 (Prokaryotes > Bacteria > Enterobacteria > Salmonella)
The steps and any description are KEGG's general ones. This genome's genes are matched to them by orthology.
Class: Human Diseases > Infectious disease: bacterial

## Genes
  A464_1030: Inositol phosphate phosphatase sopB [K13085; EC 3.1.3.78]
  A464_2906: invasin A [K13284]
  A464_2909: cell invasion protein SipB [K13285]
  A464_2908: invasin C [K13286]
  A464_2907: Cell invasion protein SipD [K13287]
  A464_2628: adherence and invasion outermembrane protein (Peyer's patches colonization) [K13735]
  A464_897: Flagellar hook-length control protein FliK [K13735]
  A464_plas0128: putative invasin [K13735]
  A464_2968: Secreted protein [K13739]
  A464_2902: secreted effector protein SptP [K13740]
  A464_1954: guanine nucleotide exchange factor SopE [K13741]
